Pathway: Arginine and proline metabolism - Synechococcus sp. LA31
KEGG pathway synl00330
Organism: Synechococcus sp. LA31 (Prokaryotes > Bacteria > Cyanobacteriota > Synechococcus)
Derived from the reference map by orthology, which does not show that the pathway is active here.
Only part of this genome's gene assignments is listed here.
Class: Metabolism > Amino acid metabolism

Polyamine biosynthesis, arginine => agmatine => putrescine => spermidine (module M00133, complete in this genome):
(1) L-Arginine => Agmatine. L-Arginine <=> Agmatine + CO2 (R00566, EC 4.1.1.19). Catalysed by arginine decarboxylase: speA (KJJ24_12740).
(2) Agmatine => Putrescine. Agmatine + H2O <=> Putrescine + Urea (R01157, EC 3.5.3.11). Catalysed by agmatinase: speB (KJJ24_12425).
(3) New starting compound: S-Adenosyl-L-methionine => S-Adenosylmethioninamine. S-Adenosyl-L-methionine + H+ <=> S-Adenosylmethioninamine + CO2 (R00178, EC 4.1.1.50). Catalysed by S-adenosylmethionine decarboxylase: KJJ24_09475.
(4) S-Adenosylmethioninamine + Putrescine => Spermidine. S-Adenosylmethioninamine + Putrescine <=> 5'-Methylthioadenosine + Spermidine (R01920, EC 2.5.1.16). Catalysed by spermidine synthase: speE (KJJ24_12430).

Proline biosynthesis, glutamate => proline (module M00015, complete in this genome):
(1) L-Glutamate => L-Glutamyl 5-phosphate. ATP + L-Glutamate <=> ADP + L-Glutamyl 5-phosphate (R00239, EC 2.7.2.11). Catalysed by glutamate 5-kinase: proB (KJJ24_05275).
(2) L-Glutamyl 5-phosphate => L-Glutamate 5-semialdehyde. L-Glutamate 5-semialdehyde + Orthophosphate + NADP+ <=> L-Glutamyl 5-phosphate + NADPH + H+ (R03313, EC 1.2.1.41). Catalysed by glutamate-5-semialdehyde dehydrogenase: KJJ24_03200.
(3) L-Glutamate 5-semialdehyde <=> (S)-1-Pyrroline-5-carboxylate. L-Glutamate 5-semialdehyde <=> (S)-1-Pyrroline-5-carboxylate + H2O (R03314). Non-enzymatic.
(4) (S)-1-Pyrroline-5-carboxylate <=> L-Proline. L-Proline + NADP+ <=> (S)-1-Pyrroline-5-carboxylate + NADPH + H+ (R01251, EC 1.5.1.2). Catalysed by pyrroline-5-carboxylate reductase: proC (KJJ24_13875).

Further reactions:
  N4-Acetylaminobutanal => 4-Acetamidobutanoate. N4-Acetylaminobutanal + NAD+ + H2O <=> 4-Acetamidobutanoate + NADH + H+ (R05050, EC 1.2.1.3). Catalysed by aldehyde dehydrogenase (NAD+): KJJ24_13775.
  (S)-1-Pyrroline-5-carboxylate <=> L-Proline. L-Proline + NAD+ <=> (S)-1-Pyrroline-5-carboxylate + NADH + H+ (R01248, EC 1.5.1.2). Catalysed by pyrroline-5-carboxylate reductase: proC.
  4-Aminobutyraldehyde => 4-Aminobutanoate. 4-Aminobutyraldehyde + NADP+ + H2O <=> 4-Aminobutanoate + NADPH + H+ (R01986, EC 1.2.1.3). Catalysed by aldehyde dehydrogenase (NAD+): KJJ24_13775.
  4-Aminobutyraldehyde => 4-Aminobutanoate. 4-Aminobutyraldehyde + NAD+ + H2O <=> 4-Aminobutanoate + NADH + H+ (R02549, EC 1.2.1.3). Catalysed by aldehyde dehydrogenase (NAD+): KJJ24_13775.
  Creatinine <=> Creatine. Creatinine + H2O <=> Creatine (R01884, EC 3.5.2.10). Catalysed by creatinine amidohydrolase: KJJ24_02515, KJJ24_10190.
  Creatinine => N-Methylhydantoin. Creatinine + H2O <=> N-Methylhydantoin + Ammonia (R02922, EC 3.5.4.21). Catalysed by cytosine/creatinine deaminase: KJJ24_07975; cytosine/creatinine deaminase: KJJ24_14050.
  L-1-Pyrroline-3-hydroxy-5-carboxylate => Hydroxyproline. Hydroxyproline + NAD+ <=> L-1-Pyrroline-3-hydroxy-5-carboxylate + NADH + H+ (R03291, EC 1.5.1.2). Catalysed by pyrroline-5-carboxylate reductase: proC.
  L-1-Pyrroline-3-hydroxy-5-carboxylate => Hydroxyproline. Hydroxyproline + NADP+ <=> L-1-Pyrroline-3-hydroxy-5-carboxylate + NADPH + H+ (R03293, EC 1.5.1.2). Catalysed by pyrroline-5-carboxylate reductase: proC.
  L-erythro-4-Hydroxyglutamate => (4R)-4-Hydroxy-2-oxoglutarate. L-erythro-4-Hydroxyglutamate + 2-Oxoglutarate <=> (4R)-4-Hydroxy-2-oxoglutarate + L-Glutamate (R05052, EC 2.6.1.1). Catalysed by aspartate aminotransferase: KJJ24_05525.

Modules complete in this genome:
  Polyamine biosynthesis, arginine => agmatine => putrescine => spermidine (M00133)
  Proline biosynthesis, glutamate => proline (M00015)
